One subsystem of Gut microbiome atlas model msp_0546, a genome-scale metabolic model of [Clostridium] sp. CAG:245 & CIM:MAG 941 (metagenomic species pangenome msp_0546): 18 reactions.
The model file names no subsystems; reactions are grouped by the subsystem or pathway that their identifiers have in BiGG, VMH, KEGG or MetaCyc, so a group may be only a fragment of its pathway.

1. L-Tyrosine:tRNA(Tyr) ligase (AMP-forming), EC 6.1.1.1
   ATP + H+ + L-Tyrosine + tRNA(Tyr) -> PPi + AMP + L-Tyrosyl-tRNA(Tyr)  (cytosol)

2. L-Alanine:tRNA(Ala) ligase (AMP-forming), EC 6.1.1.7
   ATP + L-Alanine + H+ + tRNA(Ala) -> PPi + AMP + L-Alanyl-tRNA  (cytosol)

3. L-Arginine:tRNA(Arg) ligase (AMP-forming), EC 6.1.1.19
   ATP + L-Arginine + H+ + tRNA(Arg) -> PPi + AMP + L-Arginyl-tRNA  (cytosol)

4. L-Asparagine:tRNA(Asn) ligase (AMP-forming), EC 6.1.1.22
   ATP + H+ + L-Asparagine + tRNA(Asn) -> PPi + AMP + Asn-tRNA(Asn)  (cytosol)

5. L-Cysteine:tRNA(Cys) ligase (AMP-forming), EC 6.1.1.16
   ATP + H+ + L-Cysteine + tRNA(Cys) -> PPi + AMP + L-Cysteinyl-tRNA(Cys)  (cytosol)

6. L-Glutamine:tRNA(Gln) ligase (AMP-forming), EC 6.1.1.18
   ATP + L-Glutamine + H+ + tRNA(Gln) -> PPi + AMP + Gln-tRNA(Gln)  (cytosol)

7. Glycine:tRNA(Gly) ligase (AMP-forming), EC 6.1.1.14
   ATP + Glycine + H+ + tRNA(Gly) -> PPi + AMP + Glycyl-tRNA(Gly)  (cytosol)

8. L-Histidine:tRNA(His) ligase (AMP-forming), EC 6.1.1.21
   ATP + H+ + L-Histidine + tRNA(His) -> PPi + AMP + L-Histidyl-tRNA(His)  (cytosol)

9. L-Isoleucine:tRNA(Ile) ligase (AMP-forming), EC 6.1.1.5
   ATP + H+ + L-Isoleucine + tRNA(Ile) -> PPi + AMP + L-Isoleucyl-tRNA(Ile)  (cytosol)

10. L-Leucine:tRNA(Leu) ligase (AMP-forming), EC 6.1.1.4
   ATP + H+ + L-Leucine + tRNA(Leu) -> PPi + AMP + L-Leucyl-tRNA  (cytosol)

11. L-Methionine:tRNAMet ligase (AMP-forming), EC 6.1.1.10
   ATP + L-Methionine + H+ + tRNA(Met) -> PPi + AMP + L-Methionyl-tRNA  (cytosol)

12. L-Phenylalanine:tRNA(Ala) ligase (AMP-forming), EC 6.1.1.20
   ATP + L-Phenylalanine + H+ + tRNA(Phe) -> PPi + AMP + L-Phenylalanyl-tRNA(Phe)  (cytosol)

13. L-Proline:tRNA(Pro) ligase (AMP-forming), EC 6.1.1.15
   ATP + H+ + L-Proline + tRNA(Pro) -> PPi + AMP + L-Prolyl-tRNA(Pro)  (cytosol)

14. L-Serine:tRNA(Ser) ligase (AMP-forming), EC 6.1.1.11
   ATP + L-Serine + tRNA(Ser) -> PPi + AMP + L-Seryl-tRNA(Ser)  (cytosol)

15. L-Threonine:tRNA(Thr) ligase (AMP-forming), EC 6.1.1.3
   ATP + L-Threonine + tRNA(Thr) -> PPi + AMP + L-Threonyl-tRNA(Thr)  (cytosol)

16. L-Tryptophan -tRNA(Trp) ligase (AMP-forming), EC 6.1.1.2
   ATP + L-Tryptophan + H+ + tRNA(Trp) -> PPi + AMP + L-Tryptophanyl-tRNA(Trp)  (cytosol)

17. L-Valine:tRNAVal ligase (AMP-forming), EC 6.1.1.9
   ATP + H+ + L-Valine + tRNA(Val) -> PPi + AMP + L-Valyl-tRNA(Val)  (cytosol)

18. L-Aspartate:tRNA(Asp) ligase (AMP-forming), EC 6.1.1.12, 6.1.1.23
   ATP + L-Aspartate + H+ + tRNA(Asp) -> PPi + AMP + L-Aspartyl-tRNA(Asp)  (cytosol)

Subsystem: Aminoacyl-tRNA biosynthesis